Riboflavin metabolism in Gardnerella vaginalis
Subsystem of 2702.332 (emmamglass/Gardnerella_Pangenome), a genome-scale metabolic model of Gardnerella vaginalis. It holds 4 reactions and 3 genes.
The model file names no subsystems; reactions are grouped by the subsystem or pathway that their identifiers have in BiGG, VMH, KEGG or MetaCyc, so a group may be only a fragment of its pathway.
Identifiers like lbw:C3V36_08805 are KEGG genes, often of other species, which seem to stand in for this genome's matching genes.

1. 5-amino-6-(5-phosphoribitylamino)uracil phosphatase (rxn31834_c), EC 3.1.3.-, 3.1.3.104
   5-Amino-6--5-phosphoribitylaminouracil + H2O -> 4--1-D-Ribitylamino-5-aminouracil + Phosphate  (cytosol)
   Genes: lbw:C3V36_08805

2. ATP:riboflavin 5'-phosphotransferase (rxn32424_c), EC 2.7.1.26
   Riboflavin + ATP <-> FMN + ADP  (cytosol)
   Genes: sbr:SY1_23010 or gva:HMPREF0424_0288

3. ATP:FMN adenylyltransferase (rxn33129_c), EC 2.7.7.2
   ATP + FMN -> FAD + PPi  (cytosol)
   Genes: sbr:SY1_23010 or gva:HMPREF0424_0288

4. FAD nucleotidohydrolase (rxn00121_c), EC 3.6.1.18, 3.6.1.9
   FAD + H2O -> FMN + AMP + 2 H+  (cytosol)